One subsystem of iTri101 (Robaina/cgem_galapagos), a genome-scale metabolic model of an organism or community that the file does not name: 126 reactions and 28 genes.

1. 10-methyl-3-hydroxy-dodecanoyl-ACP hydro-lyase, EC 4.2.1.0
   10-methyl-3-hydroxy-dodecanoyl-ACP ⇌ Water + 10-methyl-trans-dodec-2-enoyl-ACP  (cytosol)

2. 10-methyl-3-hydroxy-undecanoyl-ACP hydro-lyase, EC 4.2.1.0
   10-methyl-3-hydroxy-undecanoyl-ACP ⇌ Water + 10-methyl-trans-undec-2-enoyl-ACP  (cytosol)

3. 11-methyl-3-hydroxy-dodecanoyl-ACP hydro-lyase, EC 4.2.1.0
   11-methyl-3-hydroxy-dodecanoyl-ACP ⇌ Water + 11-methyl-trans-dodec-2-enoyl-ACP  (cytosol)

4. LIP_12GALC14
   1 2-Diacyl-sn-glycerol ditetradecanoyl + UDP-galactose → 1 2-Diacyl-3-beta-D-galactosyl-sn-glycerol (n-C14) + H+ + UDP  (cytosol)

5. LIP_DGDGC14
   1 2-Diacyl-3-beta-D-galactosyl-sn-glycerol (n-C14) + UDP-galactose → Digalactosyl-diacylglycerol_(n-C14) + UDP  (cytosol)

6. LIP_12GALC141
   1 2-Diacyl-sn-glycerol ditetradecenoyl + UDP-galactose → 1 2-Diacyl-3-beta-D-galactosyl-sn-glycerol (n-C14 1) + H+ + UDP  (cytosol)

7. LIP_DGDGC141
   1 2-Diacyl-3-beta-D-galactosyl-sn-glycerol (n-C14 1) + UDP-galactose → Digalactosyl-diacylglycerol (n-c14 1) + UDP  (cytosol)

8. LIP_12GALC16
   1 2-Diacyl-sn-glycerol dihexadecanoyl + UDP-galactose → 1 2-Diacyl-3-beta-D-galactosyl-sn-glycerol (n-C16) + H+ + UDP  (cytosol)

9. LIP_DGDGC16
   1 2-Diacyl-3-beta-D-galactosyl-sn-glycerol (n-C16) + UDP-galactose → Digalactosyl-diacylglycerol_(n-C16) + UDP  (cytosol)

10. LIP_12GALC16_1
   1 2-Diacyl-sn-glycerol dihexadec-9-enoyl + UDP-galactose → 1 2-Diacyl-3-beta-D-galactosyl-sn-glycerol (n-C16 1) + H+ + UDP  (cytosol)

11. LIP_DGDGC16_1
   1 2-Diacyl-3-beta-D-galactosyl-sn-glycerol (n-C16 1) + UDP-galactose → Digalactosyl-diacylglycerol (n-C16 1) + UDP  (cytosol)

12. LIP_12GALC18
   1 2-Diacyl-sn-glycerol dioctadecanoyl + UDP-galactose → 1 2-Diacyl-3-beta-D-galactosyl-sn-glycerol (n-C18) + H+ + UDP  (cytosol)

13. LIP_DGDGC18
   1 2-Diacyl-3-beta-D-galactosyl-sn-glycerol (n-C18) + UDP-galactose → Digalactosyl-diacylglycerol_(n-C18) + UDP  (cytosol)

14. LIP_12GALC18_1
   1 2-Diacyl-sn-glycerol dioctadec-11-enoyl + UDP-galactose → 1 2-Diacyl-3-beta-D-galactosyl-sn-glycerol (n-C18 1) + H+ + UDP  (cytosol)

15. LIP_DGDGC18_1
   1 2-Diacyl-3-beta-D-galactosyl-sn-glycerol (n-C18 1) + UDP-galactose → Digalactosyl-diacylglycerol (n-C18 1) + UDP  (cytosol)

16. 12-methyl-3-hydroxy-tetra-decanoyl-ACP hydro-lyase, EC 4.2.1.0
   12-methyl-3-hydroxy-tetra-decanoyl-ACP ⇌ Water + 12-methyl-trans-tetra-dec-2-enoyl-ACP  (cytosol)

17. 12-methyl-3-hydroxy-tridecanoyl-ACP hydro-lyase, EC 4.2.1.0
   12-methyl-3-hydroxy-tridecanoyl-ACP ⇌ Water + 12-methyl-trans-tridec-2-enoyl-ACP  (cytosol)

18. 13-methyl-3-hydroxy-tetra-decanoyl-ACP hydro-lyase, EC 4.2.1.0
   13-methyl-3-hydroxy-tetra-decanoyl-ACP ⇌ Water + 13-methyl-trans-tetra-dec-2-enoyl-ACP  (cytosol)

19. 14-methyl-3-hydroxy-hexa-decanoyl-ACP hydro-lyase, EC 4.2.1.0
   14-methyl-3-hydroxy-hexa-decanoyl-ACP ⇌ Water + 14-methyl-trans-hexa-dec-2-enoyl-ACP  (cytosol)

20. 14-methyl-3-hydroxy-pentadecanoyl-ACP hydro-lyase, EC 4.2.1.0
   14-methyl-3-hydroxy-pentadecanoyl-ACP ⇌ Water + 14-methyl-trans-pentadec-2-enoyl-ACP  (cytosol)

21. 15-methyl-3-hydroxy-hexa-decanoyl-ACP hydro-lyase, EC 4.2.1.0
   15-methyl-3-hydroxy-hexa-decanoyl-ACP ⇌ Water + 15-methyl-trans-hexa-dec-2-enoyl-ACP  (cytosol)

22. 4-methyl-3-hydroxy-hexanoyl-ACP hydro-lyase, EC 4.2.1.0
   4-methyl-3-hydroxy-hexanoyl-ACP ⇌ Water + 4-methyl-trans-hex-2-enoyl-ACP  (cytosol)

23. 4-methyl-3-hydroxy-pentanoyl-ACP hydro-lyase, EC 4.2.1.0
   4-methyl-3-hydroxy-pentanoyl-ACP ⇌ Water + 4-methyl-trans-pent-2-enoyl-ACP  (cytosol)

24. 5-methyl-3-hydroxy-hexanoyl-ACP hydro-lyase, EC 4.2.1.0
   5-methyl-3-hydroxy-hexanoyl-ACP ⇌ Water + 5-methyl-trans-hex-2-enoyl-ACP  (cytosol)

25. 6-methyl-3-hydroxy-heptanoyl-ACP hydro-lyase, EC 4.2.1.0
   6-methyl-3-hydroxy-heptanoyl-ACP ⇌ Water + 6-methyl-trans-hept-2-enoyl-ACP  (cytosol)

26. 6-methyl-3-hydroxy-octanoyl-ACP hydro-lyase, EC 4.2.1.0
   6-methyl-3-hydroxy-octanoyl-ACP ⇌ Water + 6-methyl-trans-oct-2-enoyl-ACP  (cytosol)

27. 7-methyl-3-hydroxy-octanoyl-ACP hydro-lyase, EC 4.2.1.0
   7-methyl-3-hydroxy-octanoyl-ACP ⇌ Water + 7-methyl-trans-oct-2-enoyl-ACP  (cytosol)

28. 8-methyl-3-hydroxy-decanoyl-ACP hydro-lyase, EC 4.2.1.0
   8-methyl-3-hydroxy-decanoyl-ACP ⇌ Water + 8-methyl-trans-dec-2-enoyl-ACP  (cytosol)

29. 8-methyl-3-hydroxy-nonanoyl-ACP hydro-lyase, EC 4.2.1.0
   8-methyl-3-hydroxy-nonanoyl-ACP ⇌ Water + 8-methyl-trans-non-2-enoyl-ACP  (cytosol)

30. 9-methyl-3-hydroxy-decanoyl-ACP hydro-lyase, EC 4.2.1.0
   9-methyl-3-hydroxy-decanoyl-ACP ⇌ Water + 9-methyl-trans-dec-2-enoyl-ACP  (cytosol)

31. anteisoheptadecanoyl-cardiolipin synthase
   2 Dianteisoheptadecanoylphosphatidylglycerol → Anteisoheptadecanoylcardiolipin B. subtilis + Glycerol  (cytosol)

32. dTDP-6-deoxy-L-mannose:NADP+ 4-oxidoreductase, EC 1.1.1.133
   NADPH + H+ + dTDP-4-oxo-L-rhamnose → NADP+ + dTDP-rhamnose  (cytosol)
   Genes: Tery_1344

33. UTP:N-acetyl-alpha-D-glucosamine-1-phosphate uridylyltransferase, EC 2.7.7.23
   H+ + UTP + N-Acetyl-D-glucosamine1-phosphate → Inorganic Diphosphate + UDP-N-acetylglucosamine  (cytosol)
   Genes: Tery_0560

34. Phosphoenolpyruvate:UDP-N-acetyl-D-glucosamine, EC 2.5.1.7
   Phosphoenolpyruvate + UDP-N-acetylglucosamine → Inorganic Phosphate + UDP-N-acetylglucosamine_enolpyruvate  (cytosol)
   Genes: Tery_3177

35. UDP-N-acetylmuramate:NADP+ oxidoreductase, EC 1.3.1.98
   NADPH + H+ + UDP-N-acetylglucosamine_enolpyruvate → NADP+ + UDP-MurNAc  (cytosol)
   Genes: Tery_4028

36. UDP-N-acetylmuramate:L-alanine ligase (ADP-forming), EC 6.3.2.8
   ATP + L-Alanine + UDP-MurNAc → ADP + H+ + Inorganic Phosphate + UDP-N-acetylmuramoyl-L-alanine  (cytosol)
   Genes: Tery_4029

37. UDP-N-acetylmuramoyl-L-alanine:D-glutamate ligase(ADP-forming), EC 6.3.2.9
   ATP + D-Glutamate + UDP-N-acetylmuramoyl-L-alanine → ADP + H+ + Inorganic Phosphate + UDP-N-acetylmuramoyl-L-alanyl-D-glutamate  (cytosol)
   Genes: Tery_4482

38. UDP-N-acetylmuramoyl-L-alanyl-D-glutamate:meso-2,6-, EC 6.3.2.13
   ATP + UDP-N-acetylmuramoyl-L-alanyl-D-glutamate + meso-2_6-Diaminopimelate → ADP + H+ + Inorganic Phosphate + UDP-N-acetylmuramoyl-L-alanyl-D-gamma-glutamyl-meso-2-6-diaminopimelate  (cytosol)
   Genes: Tery_4151

39. UDP-N-acetylmuramoyl-L-alanyl-D-glutamyl-meso-2,6-, EC 6.3.2.10, 6.3.2.15
   ATP + UDP-N-acetylmuramoyl-L-alanyl-D-gamma-glutamyl-meso-2-6-diaminopimelate + Ala-Ala → ADP + H+ + Inorganic Phosphate + UDP-N-acetylmuramoyl-L-alanyl-D-glutamyl-6-carboxy-L-lysyl-D-alanyl-_D-alanine  (cytosol)
   Genes: Tery_0495

40. UDPMurAc(oyl-L-Ala-D-gamma-Glu-L-Lys-D-Ala-D-Ala):undecaprenyl-, EC 2.7.8.13
   Undecaprenylphosphate + UDP-N-acetylmuramoyl-L-alanyl-D-glutamyl-6-carboxy-L-lysyl-D-alanyl-_D-alanine ⇌ UMP + Undecaprenyl-diphospho-N-acetylmuramoyl-L-alanyl-D-glutamyl-meso-2-6-diaminopimeloyl-D-alanyl-D-alanine  (cytosol)
   Genes: Tery_4589

41. UDP-N-acetylglucosamine-N-acetylmuramyl-(pentapeptide)pyrophosphoryl-undecaprenol N-acetylglucosamine transferase, EC 2.4.1.227
   UDP-N-acetylglucosamine + Undecaprenyl-diphospho-N-acetylmuramoyl-L-alanyl-D-glutamyl-meso-2-6-diaminopimeloyl-D-alanyl-D-alanine → H+ + UDP + Undecaprenyl-diphospho-N-acetylmuramoyl-N-acetylglucosamine-L-ala-D-glu-meso-2-6-diaminopimeloyl-D-ala-D-ala  (cytosol)
   Genes: Tery_0207

42. UDP-N-acetylglucosamine-N-acetylmuramyl-(pentapeptide)pyrophosphoryl-undecaprenol N-acetylglucosamine transferase, EC 2.4.1.227
   UDP-N-acetylglucosamine + MurAcoyl-L-Ala-D-gamma-Glu-L-Lys-D-Ala-D-Ala-diphospho-_undecaprenol ⇌ UDP + Undecaprenyl-diphospho-N-acetylmuramoyl-N-acetylglucosamine-L-alanyl-gamma-D-glutamyl-L-lysyl-D-alanyl-D-alanine  (cytosol)
   Genes: Tery_0207

43. UDP-N-acetyl-D-glucosamine 2-epimerase, EC 5.1.3.14
   UDP-N-acetylglucosamine ⇌ UDP-N-acetyl-D-mannosamine  (cytosol)
   Genes: Tery_2401

44. UDP-N-acetyl-D-mannosamine:N-acetyl-beta-D-, EC 2.4.1.187
   UDP-N-acetyl-D-mannosamine + Undecaprenyl diphospho N-acetyl-glucosamine ⇌ H+ + UDP + N-Acetyl-beta-D-mannosaminyl-1 4-N-acetyl-D- glucosaminyldiphosphoundecaprenol  (cytosol)
   Genes: Tery_3422

45. isoheptadecanoyl-cardiolipin synthase
   2 Diisoheptadecanoylphosphatidylglycerol → Isoheptadecanoylcardiolipin B. subtilis + Glycerol  (cytosol)

46. UDP-3-O-acetylglucosamine deacetylase, EC 3.5.1.108
   Water + UDP-3-O-beta-hydroxymyristoyl-N-acetylglucosamine → Acetate + UDP-3-O-beta-hydroxymyristoyl-D-glucosamine  (cytosol)
   Genes: Tery_3318

47. UDP-3-O-(3-hydroxymyristoyl)glucosamine acyltransferase, EC 2.3.1.191
   HMA + UDP-3-O-beta-hydroxymyristoyl-D-glucosamine ⇌ H+ + ACP + UDP-2_3-bis3-hydroxytetradecanoylglucosamine  (cytosol)
   Genes: Tery_4825

48. 2-methylbutanoyl-CoA:[acyl-carrier-protein] transferase, EC 2.3.1.0
   ACP + 2-Methylbutyryl-CoA ⇌ Coenzyme_A + 2-methylbutyryl-ACP  (cytosol)

49. 4-methyl-3-oxo-hexanoyl-ACP:malonyl-[acyl-carrier-protein] C-acyltransferase (decarboxylating), EC 2.3.1.0
   H+ + Malonyl-acyl-carrierprotein + 2-methylbutyryl-ACP → CO2 + ACP + 4-methyl-3-oxo-hexanoyl-ACP  (cytosol)

50. 15-methyl-hexa-decanoyl-ACP:[acyl-carrier-protein] transferase, EC 2.3.1.0
   Coenzyme_A + 15-methyl-hexa-decanoyl-ACP ⇌ ACP + fa11coa  (cytosol)

51. 14-methyl-hexa-decanoyl-ACP:[acyl-carrier-protein] transferase, EC 2.3.1.0
   Coenzyme_A + 14-methyl-hexa-decanoyl-ACP ⇌ ACP + fa12coa  (cytosol)

52. 12-methyl-tridecanoyl-ACP:[acyl-carrier-protein] transferase, EC 2.3.1.0
   Coenzyme_A + 12-methyl-tridecanoyl-ACP ⇌ ACP + fa1coa  (cytosol)

53. 13-methyl-tetra-decanoyl-ACP:[acyl-carrier-protein] transferase, EC 2.3.1.0
   Coenzyme_A + 13-methyl-tetra-decanoyl-ACP ⇌ ACP + fa3coa  (cytosol)

54. 12-methyl-tetra-decanoyl-ACP:[acyl-carrier-protein] transferase, EC 2.3.1.0
   Coenzyme_A + 12-methyl-tetra-decanoyl-ACP ⇌ ACP + fa4coa  (cytosol)

55. 14-methyl-pentadecanoyl-ACP:[acyl-carrier-protein] transferase, EC 2.3.1.0
   Coenzyme_A + 14-methyl-pentadecanoyl-ACP ⇌ ACP + fa6coa  (cytosol)

56. 2-methylpropionyl-CoA:[acyl-carrier-protein] transferase, EC 2.3.1.0
   ACP + Isobutyryl-CoA ⇌ Coenzyme_A + isobutyryl-ACP  (cytosol)

57. 3-methylbutanoyl-CoA:[acyl-carrier-protein] transferase, EC 2.3.1.0
   ACP + Isovaleryl-CoA ⇌ Coenzyme_A + isovaleryl-ACP  (cytosol)

58. 3-methylbutanoyl-ACP:malonyl-[acyl-carrier-protein] C-acyltransferase (decarboxylating), EC 2.3.1.0
   H+ + Malonyl-acyl-carrierprotein + isovaleryl-ACP → CO2 + ACP + 5-methyl-3-oxo-hexanoyl-ACP  (cytosol)

59. malonyl-ACP:[acyl-carrier-protein] transferase, EC 2.3.1.0, 2.3.1.39, 2.3.1.85, 2.3.1.86
   ACP + Malonyl-CoA → Coenzyme_A + Malonyl-acyl-carrierprotein  (cytosol)

60. 8-methyl-nonanoyl-ACP:malonyl-[acyl-carrier-protein] C-acyltransferase (decarboxylating), EC 2.3.1.0
   H+ + Malonyl-acyl-carrierprotein + 8-methyl-nonanoyl-ACP → CO2 + 10-methyl-3-oxo-undecanoyl-ACP + ACP  (cytosol)

61. 9-methyl-decanoyl-ACP:malonyl-[acyl-carrier-protein] C-acyltransferase (decarboxylating), EC 2.3.1.0
   H+ + Malonyl-acyl-carrierprotein + 9-methyl-decanoyl-ACP → CO2 + 11-methyl-3-oxo-dodecanoyl-ACP + ACP  (cytosol)

62. 10-methyl-undecanoyl-ACP:malonyl-[acyl-carrier-protein] C-acyltransferase (decarboxylating), EC 2.3.1.0
   H+ + 10-methyl-undecanoyl-ACP + Malonyl-acyl-carrierprotein → CO2 + 12-methyl-3-oxo-tridecanoyl-ACP + ACP  (cytosol)

63. 10-methyl-dodecanoyl-ACP:malonyl-[acyl-carrier-protein] C-acyltransferase (decarboxylating), EC 2.3.1.0
   H+ + 10-methyl-dodecanoyl-ACP + Malonyl-acyl-carrierprotein → CO2 + 12-methyl-3-oxo-tetra-decanoyl-ACP + ACP  (cytosol)

64. 11-methyl-dodecanoyl-ACP:malonyl-[acyl-carrier-protein] C-acyltransferase (decarboxylating), EC 2.3.1.0
   H+ + 11-methyl-dodecanoyl-ACP + Malonyl-acyl-carrierprotein → CO2 + 13-methyl-3-oxo-tetra-decanoyl-ACP + ACP  (cytosol)

65. 12-methyl-tetra-decanoyl-ACP:malonyl-[acyl-carrier-protein] C-acyltransferase (decarboxylating), EC 2.3.1.0
   H+ + 12-methyl-tetra-decanoyl-ACP + Malonyl-acyl-carrierprotein → CO2 + 14-methyl-3-oxo-hexa-decanoyl-ACP + ACP  (cytosol)

66. 12-methyl-tridecanoyl-ACP:malonyl-[acyl-carrier-protein] C-acyltransferase (decarboxylating), EC 2.3.1.0
   H+ + 12-methyl-tridecanoyl-ACP + Malonyl-acyl-carrierprotein → CO2 + 14-methyl-3-oxo-pentadecanoyl-ACP + ACP  (cytosol)

67. 13-methyl-tetra-decanoyl-ACP:malonyl-[acyl-carrier-protein] C-acyltransferase (decarboxylating), EC 2.3.1.0
   H+ + 13-methyl-tetra-decanoyl-ACP + Malonyl-acyl-carrierprotein → CO2 + 15-methyl-3-oxo-hexa-decanoyl-ACP + ACP  (cytosol)

68. 8-methyl-decanoyl-ACP:malonyl-[acyl-carrier-protein] C-acyltransferase (decarboxylating), EC 2.3.1.0
   H+ + Malonyl-acyl-carrierprotein + 8-methyl-decanoyl-ACP → CO2 + 10-methyl-3-oxo-dodecanoyl-ACP + ACP  (cytosol)

69. 3-Oxooctodecanoyl-ACP:malonyl-[acyl-carrier-protein] C-acyltransferase (decarboxylating), EC 2.3.1.0
   H+ + Malonyl-acyl-carrierprotein + hexadecanoyl-acp → CO2 + 3-Oxooctodecanoyl-ACP + ACP  (cytosol)

70. 2-methylpropionyl-ACP:malonyl-[acyl-carrier-protein] C-acyltransferase (decarboxylating), EC 2.3.1.0
   H+ + Malonyl-acyl-carrierprotein + isobutyryl-ACP → CO2 + ACP + 4-methyl-3-oxo-pentanoyl-ACP  (cytosol)

71. 4-methyl-pentanoyl-ACP:malonyl-[acyl-carrier-protein] C-acyltransferase (decarboxylating), EC 2.3.1.0
   H+ + Malonyl-acyl-carrierprotein + 4-methyl-pentanoyl-ACP → CO2 + ACP + 6-methyl-3-oxo-heptanoyl-ACP  (cytosol)

72. 4-methyl-hexanoyl-ACP:malonyl-[acyl-carrier-protein] C-acyltransferase (decarboxylating), EC 2.3.1.0
   H+ + Malonyl-acyl-carrierprotein + 4-methyl-hexanoyl-ACP → CO2 + ACP + 6-methyl-3-oxo-octanoyl-ACP  (cytosol)

73. 5-methyl-hexanoyl-ACP:malonyl-[acyl-carrier-protein] C-acyltransferase (decarboxylating), EC 2.3.1.0
   H+ + Malonyl-acyl-carrierprotein + 5-methyl-hexanoyl-ACP → CO2 + ACP + 7-methyl-3-oxo-octanoyl-ACP  (cytosol)

74. 6-methyl-octanoyl-ACP:malonyl-[acyl-carrier-protein] C-acyltransferase (decarboxylating), EC 2.3.1.0
   H+ + Malonyl-acyl-carrierprotein + 6-methyl-octanoyl-ACP → CO2 + ACP + 8-methyl-3-oxo-decanoyl-ACP  (cytosol)

75. 6-methyl-heptanoyl-ACP:malonyl-[acyl-carrier-protein] C-acyltransferase (decarboxylating), EC 2.3.1.0
   H+ + Malonyl-acyl-carrierprotein + 6-methyl-heptanoyl-ACP → CO2 + ACP + 8-methyl-3-oxo-nonanoyl-ACP  (cytosol)

76. 7-methyl-octanoyl-ACP:malonyl-[acyl-carrier-protein] C-acyltransferase (decarboxylating), EC 2.3.1.0
   H+ + Malonyl-acyl-carrierprotein + 7-methyl-octanoyl-ACP → CO2 + ACP + 9-methyl-3-oxo-decanoyl-ACP  (cytosol)

77. UDP-2,3-bis(3-hydroxytetradecanoyl)-beta-D-glucosamine:2,3-bis-(3-, EC 2.4.1.182
   UDP-2_3-bis3-hydroxytetradecanoylglucosamine + Lipid_X → H+ + UDP + Lipid A disaccharide  (cytosol)
   Genes: Tery_3228 or Tery_3322

78. ATP:2,3,2',3'-tetrakis(3-hydroxytetradecanoyl)-D-glucosaminyl-beta-, EC 2.7.1.130
   ATP + H+ + Lipid A disaccharide → ADP + Lipid_IVA  (cytosol)

79. UDP-2,3-bis(3-hydroxytetradecanoyl)glucosamine diphosphatase, EC 3.6.1.54
   Water + UDP-2_3-bis3-hydroxytetradecanoylglucosamine → 2 H+ + Lipid_X + UMP  (cytosol)

80. N-Acetyl-D-glucosamine 6-phosphate 2-epimerase, EC 5.1.3.9
   N-Acetylmannosamine_6-phosphate → N-Acetyl-D-glucosamine_6-phosphate  (cytosol)
   Genes: Tery_1417

81. N-Acetyl-D-glucosamine-6-phosphate amidohydrolase, EC 3.5.1.25
   Water + N-Acetyl-D-glucosamine_6-phosphate → Acetate + D-Glucosamine_phosphate  (cytosol)
   Genes: Tery_4474

82. D-Glucosamine-6-phosphate ketol-isomerase(deaminating), EC 3.5.99.6
   Water + D-Glucosamine_phosphate → D-fructose-6-phosphate + Ammonium  (cytosol)
   Genes: Tery_2627

83. L-Glutamine:D-fructose-6-phosphate aminotransferase (hexose, EC 2.6.1.16
   D-fructose-6-phosphate + L-Glutamine → L-Glutamate + D-Glucosamine_phosphate  (cytosol)
   Genes: Tery_0455

84. Peptidoglycan subunit synthesis
   2 Peptidoglycan_dimer → H+ + Peptidoglycan polymer n subunits + 4 L-Alanine + Bactoprenyl_diphosphate  (cytosol)

85. Undecaprenyl-diphosphate phosphohydrolase, EC 3.6.1.27
   Water + Bactoprenyl_diphosphate → H+ + Inorganic Phosphate + Undecaprenylphosphate  (cytosol)
   Genes: Tery_4798

86. UDPMurAc(oyl-L-Ala-D-gamma-Glu-L-Lys-D-Ala-D-Ala):undecaprenyl-, EC 2.7.8.13
   Undecaprenylphosphate + UDPMurAcoyl-L-Ala-D-gamma-Glu-L-Lys-D-Ala-D-Ala → UMP + MurAcoyl-L-Ala-D-gamma-Glu-L-Lys-D-Ala-D-Ala-diphospho-_undecaprenol  (cytosol)
   Genes: Tery_4589

87. LIP_PGC36
   Water + Phosphatidylglycerophosphate_dioctadecanoyl → H+ + Inorganic Phosphate + Phosphatidylglycerol_dioctadecanoyl  (cytosol)

88. stearoyl-cardiolipin synthase
   2 Phosphatidylglycerol_dioctadecanoyl → Stearoylcardiolipin B. subtilis + Glycerol  (cytosol)

89. LIP_PGDH
   Water + Phosphatidylglycerophosphate_dihexadecanoyl → H+ + Inorganic Phosphate + Phosphatidylglycerol_dihexadecanoyl  (cytosol)

90. LIP_PGDH9E
   Water + Phosphatidylglycerophosphate_dihexadec-9-enoyl → H+ + Inorganic Phosphate + Phosphatidylglycerol_dihexadec-9-enoyl  (cytosol)

91. LIP_PGDO11E
   Water + Phosphatidylglycerophosphate_dioctadec-11-enoyl → H+ + Inorganic Phosphate + Phosphatidylglycerol_dioctadec-11-enoyl  (cytosol)

92. LIP_PGDT
   Water + Phosphatidylglycerophosphate_ditetradecanoyl → H+ + Inorganic Phosphate + Phosphatidylglycerol_ditetradecanoyl  (cytosol)

93. LIP_PGDTE
   Water + Phosphatidylglycerophosphate_ditetradecenoyl → H+ + Inorganic Phosphate + Phosphatidylglycerol_ditetradecenoyl  (cytosol)

94. trans-Octodec-2-enoyl-ACP hydro-lyase, EC 4.2.1.0
   3-Hydroxyoctodecanoyl-ACP ⇌ Water + trans-Octodec-2-enoyl-ACP  (cytosol)

95. UDP 6 sulfo 6 deoxyglucose sulfohydrolase, EC 3.13.1.1
   UDP-glucose + H+ + Sulfite ⇌ Water + UDP-6-sulfoquinovose  (cytosol)
   Genes: Tery_0398

96. LIP_SQDG14
   Water + 1 2-Diacyl-sn-glycerol ditetradecanoyl + UDP-6-sulfoquinovose → H+ + Sulfoquinovosyldiacylglycerol n 14 + UDP  (cytosol)

97. LIP_SQDG141
   Water + 1 2-Diacyl-sn-glycerol ditetradecenoyl + UDP-6-sulfoquinovose → H+ + Sulfoquinovosyldiacylglycerol n 14 1 + UDP  (cytosol)

98. LIP_SQDG16
   Water + 1 2-Diacyl-sn-glycerol dihexadecanoyl + UDP-6-sulfoquinovose → H+ + Sulfoquinovosyldiacylglycerol n 16 + UDP  (cytosol)

99. LIP_SQDG16_1
   Water + 1 2-Diacyl-sn-glycerol dihexadec-9-enoyl + UDP-6-sulfoquinovose → H+ + Sulfoquinovosyldiacylglycerol n 16 1 + UDP  (cytosol)

100. LIP_SQDG18
   Water + 1 2-Diacyl-sn-glycerol dioctadecanoyl + UDP-6-sulfoquinovose → H+ + Sulfoquinovosyldiacylglycerol n 18 + UDP  (cytosol)

101. LIP_SQDG18_1
   Water + 1 2-Diacyl-sn-glycerol dioctadec-11-enoyl + UDP-6-sulfoquinovose → H+ + Sulfoquinovosyldiacylglycerol n 18 1 + UDP  (cytosol)

102. LIP_SQDG18_2
   Water + 1 2-Diacyl-sn-glycerol (dioctadec-9-12-dienoyl n-C18 2) + UDP-6-sulfoquinovose → H+ + Sulfoquinovosyldiacylglycerol n 18 2 + UDP  (cytosol)

103. LIP_SQDG18_3
   Water + 1 2-Diacyl-sn-glycerol (dioctadec-9-12-15-trienoyl n-C18 3) + UDP-6-sulfoquinovose → H+ + Sulfoquinovosyldiacylglycerol n 18 3 + UDP  (cytosol)

104. N-Acetylmuramoyl-Ala amidohydrolase, EC 3.5.1.28
   Water + N-Acetylmuramoyl-Ala → L-Alanine + N-Acetyl-D-muramoate  (cytosol)
   Genes: Tery_0339

105. sn-Glycero-3-phosphoethanolamine glycerophosphohydrolase, EC 3.1.4.2, 3.1.4.46
   Water + Glycerophosphoethanolamine → H+ + 3-phosphoglycerol + Aminoethanol  (cytosol)
   Genes: Tery_2777 or Tery_1053

106. LIP_ODEG3P
   3-phosphoglycerol + Octadecynoyl_ACP → ACP + 1 2-octadec-9-12-dienoyl-sn-glycerol 3-phosphate  (cytosol)

107. LIP_DODEG3P_ACP
   Octadecynoyl_ACP + 1 2-octadec-9-12-dienoyl-sn-glycerol 3-phosphate → ACP + 1_2-dioctadec-9-12-dienoyl-sn-glycerol-3-phosphate  (cytosol)

108. LIP_CDPDODE
   CTP + 1_2-dioctadec-9-12-dienoyl-sn-glycerol-3-phosphate → Inorganic Diphosphate + CDP-1_2-dioctadec-9-12-dienoylglycerol  (cytosol)

109. LIP_PGPDODE
   3-phosphoglycerol + CDP-1_2-dioctadec-9-12-dienoylglycerol → CMP + Phosphatidylglycerophosphate (dioctadec-9-12-dienoyl n-C18 2)  (cytosol)

110. LIP_PGDODE
   Water + Phosphatidylglycerophosphate (dioctadec-9-12-dienoyl n-C18 2) → H+ + Inorganic Phosphate + Phosphatidylglycerol (dioctadec-9-12-dienoyl n-C18 2)  (cytosol)

111. LIP_DGDODE
   Water + 1_2-dioctadec-9-12-dienoyl-sn-glycerol-3-phosphate → H+ + Inorganic Phosphate + 1 2-Diacyl-sn-glycerol (dioctadec-9-12-dienoyl n-C18 2)  (cytosol)

112. LIP_12GALC18_2
   UDP-galactose + 1 2-Diacyl-sn-glycerol (dioctadec-9-12-dienoyl n-C18 2) → 1 2-Diacyl-3-beta-D-galactosyl-sn-glycerol (n-C18 2) + H+ + UDP  (cytosol)

113. LIP_DGDGC18_2
   1 2-Diacyl-3-beta-D-galactosyl-sn-glycerol (n-C18 2) + UDP-galactose → Digalactosyl-diacylglycerol (n-C18 2) + UDP  (cytosol)

114. LIP_DODEG3P
   ATP + 1 2-Diacyl-sn-glycerol (dioctadec-9-12-dienoyl n-C18 2) → ADP + 1_2-dioctadec-9-12-dienoyl-sn-glycerol-3-phosphate  (cytosol)

115. LIP_OTEG3P
   3-phosphoglycerol + Linoleoyl_acp → ACP + 1 2-octadec-9-12-15-trienoyl-sn-glycerol 3-phosphate  (cytosol)

116. LIP_DOTEG3P_ACP
   Linoleoyl_acp + 1 2-octadec-9-12-15-trienoyl-sn-glycerol 3-phosphate → ACP + 1 2-dioctadec-9-12-15-trienoyl-sn-glycerol 3-phosphate  (cytosol)

117. LIP_CDPDOTE
   CTP + 1 2-dioctadec-9-12-15-trienoyl-sn-glycerol 3-phosphate → Inorganic Diphosphate + CDP-1_2-dioctadec-9-12-15-trienoylglycerol  (cytosol)

118. LIP_PDPDOTE
   3-phosphoglycerol + CDP-1_2-dioctadec-9-12-15-trienoylglycerol → CMP + Phosphatidylglycerophosphate (dioctadec-9-12-15-trienoyl n-C18 3)  (cytosol)

119. LIP_PGDOTE
   Water + Phosphatidylglycerophosphate (dioctadec-9-12-15-trienoyl n-C18 3) → H+ + Inorganic Phosphate + Phosphatidylglycerol (dioctadec-9-12-15-trienoyl n-C18 3)  (cytosol)

120. LIP_DGDOTE
   Water + 1 2-dioctadec-9-12-15-trienoyl-sn-glycerol 3-phosphate → H+ + Inorganic Phosphate + 1 2-Diacyl-sn-glycerol (dioctadec-9-12-15-trienoyl n-C18 3)  (cytosol)

121. LIP_12GALC18_3
   UDP-galactose + 1 2-Diacyl-sn-glycerol (dioctadec-9-12-15-trienoyl n-C18 3) → 1 2-Diacyl-3-beta-D-galactosyl-sn-glycerol (n-C18 3) + H+ + UDP  (cytosol)

122. LIP_DGDGC18_3
   1 2-Diacyl-3-beta-D-galactosyl-sn-glycerol (n-C18 3) + UDP-galactose → Digalactosyl-diacylglycerol (n-C18 3) + UDP  (cytosol)

123. LIP_DOTEG3P
   ATP + 1 2-Diacyl-sn-glycerol (dioctadec-9-12-15-trienoyl n-C18 3) → ADP + 1 2-dioctadec-9-12-15-trienoyl-sn-glycerol 3-phosphate  (cytosol)

124. Glycerophosphodiester phosphodiesterase (Glycerophosphoglycerol), EC 3.1.4.2, 3.1.4.46
   Water + Glycerophosphoglycerol → H+ + 3-phosphoglycerol + Glycerol  (cytosol)
   Genes: Tery_2777 or Tery_1053

125. membrane alanyl aminopeptidase, EC 3.4.11.2, 3.4.11.1, 3.4.11.23, 3.4.13.3
   Water + Cys-Gly ⇌ L-Cysteine + Glycine  (cytosol)
   Genes: Tery_0069 or Tery_0295

126. L-Aspartate-4-semialdehyde hydro-lyase (adding pyruvate and, EC 4.3.3.7
   Pyruvate + L-Aspartate4-semialdehyde → Water + H+ + Dihydrodipicolinate  (cytosol)
   Genes: Tery_0588

Genes: Tery_4029, Tery_4482, Tery_3422, Tery_1344, Tery_0455, Tery_0560, Tery_3228, Tery_3322, Tery_4589, Tery_4151, Tery_3318, Tery_1417, Tery_4028, Tery_0398, Tery_0495, Tery_3177, Tery_0207, Tery_4825, Tery_4798, Tery_2401, Tery_0339, Tery_4474, Tery_2777, Tery_1053, Tery_2627, Tery_0069, Tery_0295, Tery_0588

Subsystem: Lipid Metabolism